Phosphatidylethanolamine Biosynthesis PE(18:1(9Z)/22:1(13Z)) (SMP0087676, PW088695)

Organism: Rattus norvegicus
Category: Metabolite Pathway / Metabolic
Propagated by homology from SMP00152

Summary
Phosphatidylethanolamines (PE) are a class of phospholipids that incorporate a phosphoric acid headgroup into a diacylglycerol backbone. They are the second most abundant phospholipid in eukaryotic cell membranes, and contrary to phosphatidylcholine, it is concentrated with phosphatidylserine in the cell membrane's inner leaflet. In the visualization, all enzymes that are dark green in colour are membrane-localized. The first pathway synthesizes phosphatidylethanolamine from ethanolamine via the Kennedy pathway. First, the cytosol-localized enzyme choline/ethanolamine kinase catalyzes the conversion of choline into phosphocholine. Second, choline-phosphate cytidylyltransferase, localized to the endoplasmic reticulum membrane, catalyzes the conversion of phosphocholine to CDP-choline. Last, choline/ethanolaminephosphotransferase catalyzes phosphatidylcholine biosynthesis from CDP-choline. It requires either magnesium or manganese ions as cofactors. Phosphatidylethanolamine is also synthesized from phosphatidylserine at the mitochondrial inner membrane by phosphatidylserine decarboxylase. Phosphatidylserine, itself, is synthesized using a base-exchange reaction with phosphatidylcholine. This reaction is catalyzed by phosphatidylserine synthase which is located in the endoplasmic reticulum membrane.

Reactions and transport
1. PC(18:1(9Z)/22:1(13Z)) + L-Serine => Choline + PS(18:1(9Z)/22:1(13Z)); catalyst: Phosphatidylserine synthase 1 (Ptdss1); EC 2.7.8.-
2. Transport: PS(18:1(9Z)/22:1(13Z)) [Endoplasmic Reticulum Membrane] => PS(18:1(9Z)/22:1(13Z)) [Mitochondrial Inner Membrane]
3. PS(18:1(9Z)/22:1(13Z)) => PE(18:1(9Z)/22:1(13Z)) + Carbon dioxide; catalyst: Phosphatidylserine decarboxylase proenzyme, mitochondrial (Pisd)
4. Transport: PE(18:1(9Z)/22:1(13Z)) [Endoplasmic Reticulum Membrane] => PE(18:1(9Z)/22:1(13Z)) [Mitochondrial Inner Membrane]
5. Ethanolamine + Adenosine triphosphate => Adenosine diphosphate + Hydrogen Ion + O-Phosphoethanolamine; catalyst: Choline/ethanolamine kinase (Chka); EC 2.7.1.82
6. Cytidine triphosphate + O-Phosphoethanolamine => CDP-Ethanolamine + Pyrophosphate; catalyst: Ethanolamine-phosphate cytidylyltransferase (Pcyt2); EC 2.7.7.14
7. CDP-Ethanolamine + DG(18:1(9Z)/22:1(13Z)/0:0) => Cytidine monophosphate + PE(18:1(9Z)/22:1(13Z)); catalyst: Cholinephosphotransferase 1 (Chpt1)

Linked pathways
Phosphatidylcholine Biosynthesis via PC(18:1(9Z)/22:1(13Z))

Proteins
Phosphatidylserine decarboxylase proenzyme, mitochondrial (Pisd, D3ZAW2); Phosphatidylserine synthase 1 (Ptdss1, Q5PQL5); Ethanolamine-phosphate cytidylyltransferase (Pcyt2, O88637); Choline kinase alpha (Chka, Q01134); Cholinephosphotransferase 1 (Chpt1, Q66H21)

Metabolites
Adenosine diphosphate; Adenosine triphosphate; CDP-Ethanolamine; Carbon dioxide; Choline; Cytidine monophosphate; Cytidine triphosphate; DG(18:1(9Z)/22:1(13Z)/0:0); Ethanolamine; Hydrogen Ion; L-Serine; O-Phosphoethanolamine; PC(18:1(9Z)/22:1(13Z)); PE(18:1(9Z)/22:1(13Z)); PS(18:1(9Z)/22:1(13Z)); Pyrophosphate

References
PMID 15057822, PMID 15632090, PMID 22673903, PMID 15489334, PMID 6862014, PMID 2618245